Lipopolysaccharide biosynthesis - Leptospira biflexa serovar Patoc Patoc 1 (Ames)
KEGG pathway lbf00540
Organism: Leptospira biflexa serovar Patoc Patoc 1 (Ames) (Prokaryotes > Bacteria > Spirochaetota > Leptospira)
Derived from the reference map by orthology, which does not show that the pathway is active here.
Class: Metabolism > Glycan biosynthesis and metabolism

[KDO2-lipid A biosynthesis, Raetz pathway, LpxL-LpxM type (module M00060, partly present)]
Step 1: UDP-N-acetyl-alpha-D-glucosamine => UDP-3-O-(3-hydroxytetradecanoyl)-N-acetylglucosamine. (3R)-3-Hydroxytetradecanoyl-[acyl-carrier protein] + UDP-N-acetyl-alpha-D-glucosamine <=> Acyl-carrier protein + UDP-3-O-(3-hydroxytetradecanoyl)-N-acetylglucosamine (R04567, EC 2.3.1.129). Catalysed by UDP-N-acetylglucosamine acyltransferase: lpxA (LBF_0341).
Step 2: UDP-3-O-(3-hydroxytetradecanoyl)-N-acetylglucosamine => UDP-3-O-(3-hydroxytetradecanoyl)-D-glucosamine. UDP-3-O-(3-hydroxytetradecanoyl)-N-acetylglucosamine + H2O <=> UDP-3-O-(3-hydroxytetradecanoyl)-D-glucosamine + Acetate (R04587, EC 3.5.1.108). Catalysed by UDP-3-O-[3-hydroxymyristoyl] N-acetylglucosamine deacetylase: lpxC (LBF_1813).
Step 3: UDP-3-O-(3-hydroxytetradecanoyl)-D-glucosamine => UDP-2,3-bis(3-hydroxytetradecanoyl)glucosamine. UDP-3-O-(3-hydroxytetradecanoyl)-D-glucosamine + (3R)-3-Hydroxytetradecanoyl-[acyl-carrier protein] <=> UDP-2,3-bis(3-hydroxytetradecanoyl)glucosamine + Acyl-carrier protein (R04550, EC 2.3.1.191). Catalysed by UDP-3-O-[3-hydroxymyristoyl] glucosamine N-acyltransferase: lpxD-1 (LBF_0635), lpxD-2 (LBF_2479).
Step 4: UDP-2,3-bis(3-hydroxytetradecanoyl)glucosamine => Lipid X. UDP-2,3-bis(3-hydroxytetradecanoyl)glucosamine + H2O <=> UMP + Lipid X (R04549, EC 3.6.1.54). Catalysed by UDP-2,3-diacylglucosamine hydrolase: LBF_2008.
Step 5: UDP-2,3-bis(3-hydroxytetradecanoyl)glucosamine + Lipid X => Lipid A disaccharide. UDP-2,3-bis(3-hydroxytetradecanoyl)glucosamine + Lipid X <=> UDP + Lipid A disaccharide (R04606, EC 2.4.1.182). Catalysed by lipid-A-disaccharide synthase: lpxB (LBF_2009).
Step 6: Lipid A disaccharide => 2,3,2'3'-Tetrakis(3-hydroxytetradecanoyl)-D-glucosaminyl-1,6-beta-D-glucosamine 1,4'-bisphosphate. ATP + Lipid A disaccharide <=> ADP + 2,3,2'3'-Tetrakis(3-hydroxytetradecanoyl)-D-glucosaminyl-1,6-beta-D-glucosamine 1,4'-bisphosphate (R04657, EC 2.7.1.130). Catalysed by tetraacyldisaccharide 4'-kinase: lpxK (LBF_0907).
Step 7: 2,3,2'3'-Tetrakis(3-hydroxytetradecanoyl)-D-glucosaminyl-1,6-beta-D-glucosamine 1,4'-bisphosphate => 3-Deoxy-D-manno-octulosonyl-lipid IV(A). 2,3,2'3'-Tetrakis(3-hydroxytetradecanoyl)-D-glucosaminyl-1,6-beta-D-glucosamine 1,4'-bisphosphate + CMP-3-deoxy-D-manno-octulosonate <=> 3-Deoxy-D-manno-octulosonyl-lipid IV(A) + CMP (R04658, EC 2.4.99.12). Catalysed by 3-deoxy-D-manno-octulosonic-acid transferase: LBF_1278.
Step 8: 3-Deoxy-D-manno-octulosonyl-lipid IV(A) => KDO2-lipid IVA. 3-Deoxy-D-manno-octulosonyl-lipid IV(A) + CMP-3-deoxy-D-manno-octulosonate <=> KDO2-lipid IVA + CMP (R05074, EC 2.4.99.13). Catalysed by 3-deoxy-D-manno-octulosonic-acid transferase: LBF_1278.
Step 9: KDO2-lipid IVA => Lauroyl-KDO2-lipid IV(A). Dodecanoyl-[acyl-carrier protein] + KDO2-lipid IVA <=> Lauroyl-KDO2-lipid IV(A) + Acyl-carrier protein (R05146, EC 2.3.1.241). Catalysed by Kdo2-lipid IVA lauroyltransferase/acyltransferase: htrB (LBF_3122).
Step 10: Lauroyl-KDO2-lipid IV(A) => KDO2-lipid A. Reaction R05075. No gene is listed for this step.

[Further reactions]
4'-Dephosphorylated 1-PEtN-KDO-lipid A => H. pylori KDO-lipid A. 4'-Dephosphorylated 1-PEtN-KDO-lipid A + H2O <=> H. pylori KDO-lipid A + (R)-3-(Tetradecanoyloxy)hexadecanoic acid (R12204, EC 3.1.1.-). Catalysed by lipid A 3-O-deacylase: LBF_2670.
KDO2-lipid A => 3'-O-Deacylated KDO2-lipid A. KDO2-lipid A + H2O <=> 3'-O-Deacylated KDO2-lipid A + (R)-3-(Tetradecanoyloxy)tetradecanoic acid (R12196, EC 3.1.1.-). Catalysed by lipid A 3-O-deacylase: LBF_2670.
Octadecanoyl-[acyl-carrier protein] + H. pylori KDO2-lipid IVA <=> Stearoyl-KDO2-lipid IVA + Acyl-carrier protein (R12193, EC 2.3.1.-). Catalysed by Kdo2-lipid IVA lauroyltransferase/acyltransferase: htrB.
3-Deoxy-D-manno-octulosonyl-lipid IV(A) + CMP-3-deoxy-D-manno-octulosonate <=> Di[3-deoxy-D-manno-octulosonyl]-lipid IV(A) + CMP (R06285, EC 2.4.99.13). Catalysed by 3-deoxy-D-manno-octulosonic-acid transferase: LBF_1278.

[Other genes on the map]
LBF_1736: ADP-heptosyltransferase [K02843; EC 2.4.99.24]
